One subsystem of Path2Models BMID000000141948, a genome-scale metabolic model of Methylovorus sp. (strain SIP3-4): 3 reactions and 2 genes.
The model assigns no subsystems; reactions are grouped by the KEGG pathway of their KEGG reaction, so a group may be only a fragment of its pathway. Arrows are two-way because the pipeline did not curate directions.

- H2O + 3-Chloro-2-methyldienelactone <=> H(+) + 3-chloro-2-methyl-maleylacetate in the intracellular. dienelactone hydrolase (EC 3.1.1.45), encoded by Msip34_2756.
- H2O + 2-chloro-5-methyl-dienelactone <=> H(+) + 2-chloro-5-methyl-maleylacetate in the intracellular. dienelactone hydrolase (EC 3.1.1.-, 3.1.1.45), encoded by Msip34_2756.
- H2O + 3-phenylphenol + NADP(+) <=> H(+) + dioxygen + NADPH + toluene in the intracellular. Toluene,NADPH:oxogen oxidoreductase (3-hydroxylating) (EC 1.14.13.-), encoded by Msip34_2402.

Genes: Msip34_2756, Msip34_2402

Subsystem: Toluene degradation